Exchange/demand reaction in Lachnoclostridium nov ERR2230092
Subsystem of AGORA2 Lachnoclostridium nov ERR2230092, a genome-scale metabolic model of Lachnoclostridium nov ERR2230092, version 2.01. It holds 119 reactions and 121 genes.
Reactions are grouped by the subsystem they have in other AGORA2 strains.

1. Demand for ATP, Cytosolic (DM_atp_c_)
   ATP + Water → ADP + proton + hydrogenphosphate  (cytoplasm)

2. DNA replication (dreplication)
   → DNA replication  (cytoplasm)
   Genes: unknown gene and ERR2230092.contigs.RAST.CDS.2599 and ERR2230092.contigs.RAST.CDS.4020 and ERR2230092.contigs.RAST.CDS.3703 and ERR2230092.contigs.RAST.CDS.144 and unknown genes and (ERR2230092.contigs.RAST.CDS.1826 or ERR2230092.contigs.RAST.CDS.3698) and (ERR2230092.contigs.RAST.CDS.2949 or ERR2230092.contigs.RAST.CDS.2090) and ERR2230092.contigs.RAST.CDS.347 and ERR2230092.contigs.RAST.CDS.3048 and ERR2230092.contigs.RAST.CDS.402 and (ERR2230092.contigs.RAST.CDS.667 or ERR2230092.contigs.RAST.CDS.2384 or ERR2230092.contigs.RAST.CDS.2663 or ERR2230092.contigs.RAST.CDS.740 or ERR2230092.contigs.RAST.CDS.2405 or ERR2230092.contigs.RAST.CDS.865 or ERR2230092.contigs.RAST.CDS.1770) and (ERR2230092.contigs.RAST.CDS.1601 or ERR2230092.contigs.RAST.CDS.4031 or ERR2230092.contigs.RAST.CDS.2544 or ERR2230092.contigs.RAST.CDS.2979) and (ERR2230092.contigs.RAST.CDS.1825 or ERR2230092.contigs.RAST.CDS.3697) and (ERR2230092.contigs.RAST.CDS.1913 or ERR2230092.contigs.RAST.CDS.2706 or ERR2230092.contigs.RAST.CDS.724 or ERR2230092.contigs.RAST.CDS.2707 or ERR2230092.contigs.RAST.CDS.2441) and ERR2230092.contigs.RAST.CDS.2155 and (ERR2230092.contigs.RAST.CDS.3702 or ERR2230092.contigs.RAST.CDS.3405) and ERR2230092.contigs.RAST.CDS.3784 and unknown gene and ERR2230092.contigs.RAST.CDS.403 and ERR2230092.contigs.RAST.CDS.270 and unknown gene

3. Protein biosynthesis (pbiosynthesis)
   → Protein biosynthesis  (cytoplasm)
   Genes: ERR2230092.contigs.RAST.CDS.1145 and (ERR2230092.contigs.RAST.CDS.2363 or ERR2230092.contigs.RAST.CDS.2290 or ERR2230092.contigs.RAST.CDS.2451) and ERR2230092.contigs.RAST.CDS.399 and ERR2230092.contigs.RAST.CDS.103 and ERR2230092.contigs.RAST.CDS.1813 and ERR2230092.contigs.RAST.CDS.585 and ERR2230092.contigs.RAST.CDS.1133 and ERR2230092.contigs.RAST.CDS.1138 and ERR2230092.contigs.RAST.CDS.1149 and ERR2230092.contigs.RAST.CDS.3898 and ERR2230092.contigs.RAST.CDS.1121 and ERR2230092.contigs.RAST.CDS.1515 and ERR2230092.contigs.RAST.CDS.1469 and ERR2230092.contigs.RAST.CDS.3800 and ERR2230092.contigs.RAST.CDS.3994 and ERR2230092.contigs.RAST.CDS.1147 and ERR2230092.contigs.RAST.CDS.1140 and ERR2230092.contigs.RAST.CDS.2117 and ERR2230092.contigs.RAST.CDS.723 and ERR2230092.contigs.RAST.CDS.1070 and ERR2230092.contigs.RAST.CDS.2591 and ERR2230092.contigs.RAST.CDS.1150 and ERR2230092.contigs.RAST.CDS.1151 and ERR2230092.contigs.RAST.CDS.1146 and ERR2230092.contigs.RAST.CDS.1141 and ERR2230092.contigs.RAST.CDS.1251 and ERR2230092.contigs.RAST.CDS.353 and ERR2230092.contigs.RAST.CDS.2598 and ERR2230092.contigs.RAST.CDS.1136 and ERR2230092.contigs.RAST.CDS.3796 and unknown gene and ERR2230092.contigs.RAST.CDS.772 and ERR2230092.contigs.RAST.CDS.1144 and ERR2230092.contigs.RAST.CDS.732 and ERR2230092.contigs.RAST.CDS.2611 and ERR2230092.contigs.RAST.CDS.690 and ERR2230092.contigs.RAST.CDS.1123 and ERR2230092.contigs.RAST.CDS.1068 and ERR2230092.contigs.RAST.CDS.1152 and ERR2230092.contigs.RAST.CDS.102 and ERR2230092.contigs.RAST.CDS.1153 and ERR2230092.contigs.RAST.CDS.580 and ERR2230092.contigs.RAST.CDS.272 and ERR2230092.contigs.RAST.CDS.3995 and ERR2230092.contigs.RAST.CDS.1143 and ERR2230092.contigs.RAST.CDS.398 and ERR2230092.contigs.RAST.CDS.2853 and ERR2230092.contigs.RAST.CDS.1135 and ERR2230092.contigs.RAST.CDS.3281 and ERR2230092.contigs.RAST.CDS.725 and ERR2230092.contigs.RAST.CDS.1142 and ERR2230092.contigs.RAST.CDS.2115 and unknown gene and ERR2230092.contigs.RAST.CDS.1137 and unknown gene and ERR2230092.contigs.RAST.CDS.1069 and ERR2230092.contigs.RAST.CDS.1533 and ERR2230092.contigs.RAST.CDS.3165 and ERR2230092.contigs.RAST.CDS.48 and ERR2230092.contigs.RAST.CDS.712 and ERR2230092.contigs.RAST.CDS.1134 and ERR2230092.contigs.RAST.CDS.1148 and ERR2230092.contigs.RAST.CDS.1125 and (ERR2230092.contigs.RAST.CDS.1066 or ERR2230092.contigs.RAST.CDS.1551) and ERR2230092.contigs.RAST.CDS.3704 and ERR2230092.contigs.RAST.CDS.1319 and ERR2230092.contigs.RAST.CDS.3779 and ERR2230092.contigs.RAST.CDS.2615 and ERR2230092.contigs.RAST.CDS.3233 and ERR2230092.contigs.RAST.CDS.1126 and unknown gene and ERR2230092.contigs.RAST.CDS.579 and ERR2230092.contigs.RAST.CDS.584 and ERR2230092.contigs.RAST.CDS.1139 and ERR2230092.contigs.RAST.CDS.1124 and ERR2230092.contigs.RAST.CDS.1514 and ERR2230092.contigs.RAST.CDS.783

4. RNA transcription (rtranscription)
   → RNA transcription  (cytoplasm)
   Genes: ERR2230092.contigs.RAST.CDS.3799 and ERR2230092.contigs.RAST.CDS.2070 and ERR2230092.contigs.RAST.CDS.582 and unknown gene and ERR2230092.contigs.RAST.CDS.3705 and ERR2230092.contigs.RAST.CDS.3783 and ERR2230092.contigs.RAST.CDS.1122 and (ERR2230092.contigs.RAST.CDS.2568 or ERR2230092.contigs.RAST.CDS.1769) and unknown genes and ERR2230092.contigs.RAST.CDS.1821 and unknown gene and ERR2230092.contigs.RAST.CDS.583

Boundary reactions, cytoplasm, leaves the system: 4-Hydroxy-benzyl alcohol; 5-deoxyribose; Biotin.

Boundary reactions, cytoplasm, both ways: 4,5-dihydroxy-2,3-pentanedione; Produced biomass; Peptidoglycan polymer (n-1 subunits).

Boundary reactions, extracellular, both ways: meso-2,6-Diaminoheptanedioate; Acetate; Acetaldehyde; N-acetyl-D-glucosamine; Adenosylcobalamin; L-alanyl-L-aspartate; L-alanyl-L-glutamine; L-alanyl-L-glutamate; L-alanylglycine; L-alanyl-L-histidine; L-alanyl-L-leucine; L-alanyl-L-threonine; L-arabinose; Arabinotriose; Arbutin; L-arginine; Biotin; calcium(2+); Cob(I)alamin; Cob(II)alamin; Cadmium; L-cysteinylglycine; Citrate; Chloride; Carbon dioxide; Co2+; chromate; cytosine; Cu2+; Dextrin; 2-deoxy-D-ribose; Ethanolamine; Ethanol; Fe2+; Fe3+; Folate; Formate; D-Fructose; Fumarate; D-Galactose; galactitol; D-Glucosamine; D-glucose; L-glutamine; L-glutamate; Glycyl-L-asparagine; Glycyl-L-aspartate; Glycerol 3-phosphate; Gly-Cys; Glycyl-L-glutamine; Glycyl-L-glutamate; Glycylleucine; Glycyl-L-methionine; Glycylphenylalanine; Glycylproline; Glycyl-L-tyrosine; proton; Water; Hg2+; L-histidine; Hypoxanthine; L-isoleucine; potassium; D-lactate; L-leucine; L-lysine; Maltose; Maltohexaose; maltotriose; D-Mannose; D-Methionine; L-methionine; L-methionyl-L-alanine; L-methionine-R-sulfoxide; L-Methionine Sulfoxide; magnesium; Mn2+; D-Mannitol; Menaquinone 7; Sodium; Nicotinate; Ammonium; O2; octadecanoate (n-C18:0); Ornithine; Lead; L-phenylalanine; Protoheme; hydrogenphosphate; (R)-Pantothenate; L-proline; Putrescine; D-ribose; Riboflavin; Salicin; D-glucitol; L-serine; Siroheme; sulfate; Spermidine; Succinate; Sucrose; Thymidine; Trehalose; L-tyrosine; uracil; L-valine; aldehydo-D-xylose; Zinc.

Genes: ERR2230092.contigs.RAST.CDS.2599, ERR2230092.contigs.RAST.CDS.4020, ERR2230092.contigs.RAST.CDS.3703, ERR2230092.contigs.RAST.CDS.144, ERR2230092.contigs.RAST.CDS.1826, ERR2230092.contigs.RAST.CDS.3698, ERR2230092.contigs.RAST.CDS.2949, ERR2230092.contigs.RAST.CDS.2090, ERR2230092.contigs.RAST.CDS.347, ERR2230092.contigs.RAST.CDS.3048, ERR2230092.contigs.RAST.CDS.402, ERR2230092.contigs.RAST.CDS.667, ERR2230092.contigs.RAST.CDS.2384, ERR2230092.contigs.RAST.CDS.2663, ERR2230092.contigs.RAST.CDS.740, ERR2230092.contigs.RAST.CDS.2405, ERR2230092.contigs.RAST.CDS.865, ERR2230092.contigs.RAST.CDS.1770, ERR2230092.contigs.RAST.CDS.1601, ERR2230092.contigs.RAST.CDS.4031, ERR2230092.contigs.RAST.CDS.2544, ERR2230092.contigs.RAST.CDS.2979, ERR2230092.contigs.RAST.CDS.1825, ERR2230092.contigs.RAST.CDS.3697, ERR2230092.contigs.RAST.CDS.1913, ERR2230092.contigs.RAST.CDS.2706, ERR2230092.contigs.RAST.CDS.724, ERR2230092.contigs.RAST.CDS.2707, ERR2230092.contigs.RAST.CDS.2441, ERR2230092.contigs.RAST.CDS.2155, ERR2230092.contigs.RAST.CDS.3702, ERR2230092.contigs.RAST.CDS.3405, ERR2230092.contigs.RAST.CDS.3784, ERR2230092.contigs.RAST.CDS.403, ERR2230092.contigs.RAST.CDS.270, ERR2230092.contigs.RAST.CDS.1145, ERR2230092.contigs.RAST.CDS.2363, ERR2230092.contigs.RAST.CDS.2290, ERR2230092.contigs.RAST.CDS.2451, ERR2230092.contigs.RAST.CDS.399, ERR2230092.contigs.RAST.CDS.103, ERR2230092.contigs.RAST.CDS.1813, ERR2230092.contigs.RAST.CDS.585, ERR2230092.contigs.RAST.CDS.1133, ERR2230092.contigs.RAST.CDS.1138, ERR2230092.contigs.RAST.CDS.1149, ERR2230092.contigs.RAST.CDS.3898, ERR2230092.contigs.RAST.CDS.1121, ERR2230092.contigs.RAST.CDS.1515, ERR2230092.contigs.RAST.CDS.1469, ERR2230092.contigs.RAST.CDS.3800, ERR2230092.contigs.RAST.CDS.3994, ERR2230092.contigs.RAST.CDS.1147, ERR2230092.contigs.RAST.CDS.1140, ERR2230092.contigs.RAST.CDS.2117, ERR2230092.contigs.RAST.CDS.723, ERR2230092.contigs.RAST.CDS.1070, ERR2230092.contigs.RAST.CDS.2591, ERR2230092.contigs.RAST.CDS.1150, ERR2230092.contigs.RAST.CDS.1151, ERR2230092.contigs.RAST.CDS.1146, ERR2230092.contigs.RAST.CDS.1141, ERR2230092.contigs.RAST.CDS.1251, ERR2230092.contigs.RAST.CDS.353, ERR2230092.contigs.RAST.CDS.2598, ERR2230092.contigs.RAST.CDS.1136, ERR2230092.contigs.RAST.CDS.3796, ERR2230092.contigs.RAST.CDS.772, ERR2230092.contigs.RAST.CDS.1144, ERR2230092.contigs.RAST.CDS.732, ERR2230092.contigs.RAST.CDS.2611, ERR2230092.contigs.RAST.CDS.690, ERR2230092.contigs.RAST.CDS.1123, ERR2230092.contigs.RAST.CDS.1068, ERR2230092.contigs.RAST.CDS.1152, ERR2230092.contigs.RAST.CDS.102, ERR2230092.contigs.RAST.CDS.1153, ERR2230092.contigs.RAST.CDS.580, ERR2230092.contigs.RAST.CDS.272, ERR2230092.contigs.RAST.CDS.3995, ERR2230092.contigs.RAST.CDS.1143, ERR2230092.contigs.RAST.CDS.398, ERR2230092.contigs.RAST.CDS.2853, ERR2230092.contigs.RAST.CDS.1135, ERR2230092.contigs.RAST.CDS.3281, ERR2230092.contigs.RAST.CDS.725, ERR2230092.contigs.RAST.CDS.1142, ERR2230092.contigs.RAST.CDS.2115, ERR2230092.contigs.RAST.CDS.1137, ERR2230092.contigs.RAST.CDS.1069, ERR2230092.contigs.RAST.CDS.1533, ERR2230092.contigs.RAST.CDS.3165, ERR2230092.contigs.RAST.CDS.48, ERR2230092.contigs.RAST.CDS.712, ERR2230092.contigs.RAST.CDS.1134, ERR2230092.contigs.RAST.CDS.1148, ERR2230092.contigs.RAST.CDS.1125, ERR2230092.contigs.RAST.CDS.1066, ERR2230092.contigs.RAST.CDS.1551, ERR2230092.contigs.RAST.CDS.3704, ERR2230092.contigs.RAST.CDS.1319, ERR2230092.contigs.RAST.CDS.3779, ERR2230092.contigs.RAST.CDS.2615, ERR2230092.contigs.RAST.CDS.3233, ERR2230092.contigs.RAST.CDS.1126, ERR2230092.contigs.RAST.CDS.579, ERR2230092.contigs.RAST.CDS.584, ERR2230092.contigs.RAST.CDS.1139, ERR2230092.contigs.RAST.CDS.1124, ERR2230092.contigs.RAST.CDS.1514, ERR2230092.contigs.RAST.CDS.783, ERR2230092.contigs.RAST.CDS.3799, ERR2230092.contigs.RAST.CDS.2070, ERR2230092.contigs.RAST.CDS.582, ERR2230092.contigs.RAST.CDS.3705, ERR2230092.contigs.RAST.CDS.3783, ERR2230092.contigs.RAST.CDS.1122, ERR2230092.contigs.RAST.CDS.2568, ERR2230092.contigs.RAST.CDS.1769, ERR2230092.contigs.RAST.CDS.1821, ERR2230092.contigs.RAST.CDS.583